One subsystem of AGORA2 Lactobacillus casei A2 362, a genome-scale metabolic model of Lactobacillus casei A2 362, version 2.01: 11 reactions and 12 genes.
Reactions are grouped by the subsystem they have in other AGORA2 strains.

1. 3-Hydroxykynurenamine Decarboxy-Lyase, EC 1.1.1.59
   3-hydroxy-L-kynurenine + H+ => 3-Hydroxykynurenamine + CO2  (cytoplasm)
   Genes: WP_003581415.1

2. Acetyl Coenzyme A C-Acetyltransferase, EC 2.3.1.9
   2 Acetyl-CoA <=> Acetoacetyl-CoA + CoA  (cytoplasm)
   Genes: WP_003579753.1 or LCA2362_RS0103860 or WP_003579753.1 or LCA2362_RS0103860
   Rhea 21039; KEGG R00238; MetaNetX MNXR95194

3. anthranilate phosphoribosyltransferase, EC 2.4.2.18
   anthranilate + 5-Phospho-alpha-D-ribose 1-diphosphate => Diphosphate + N-(5-Phospho-D-ribosyl)anthranilate  (cytoplasm)
   Genes: WP_003577290.1 or LCA2362_RS0112925
   MetaNetX MNXR68365

4. phosphoribosylanthranilate isomerase, EC 5.3.1.24
   N-(5-Phospho-D-ribosyl)anthranilate <=> 1-(2-Carboxyphenylamino)-1-deoxy-D-ribulose 5-phosphate  (cytoplasm)
   Genes: WP_003577288.1 or LCA2362_RS0112935
   MetaNetX MNXR4422

5. indole-3-glycerol-phosphate synthase, EC 4.1.1.48
   1-(2-Carboxyphenylamino)-1-deoxy-D-ribulose 5-phosphate + H+ => C-(3-Indolyl)-glycerol 3-phosphate + CO2 + H2O  (cytoplasm)
   Genes: LCA2362_RS0112930
   MetaNetX MNXR3091

6. tryptophan synthase (indoleglycerol phosphate), EC 4.2.1.20
   C-(3-Indolyl)-glycerol 3-phosphate + L-serine => Glyceraldehyde 3-phosphate + H2O + L-tryptophan  (cytoplasm)
   Genes: LCA2362_RS0112945 and LCA2362_RS0112940
   MetaNetX MNXR7565

7. (1S,2R)-1-C-(indol-3-yl)glycerol 3-phosphate, EC 4.2.1.20
   C-(3-Indolyl)-glycerol 3-phosphate <=> Glyceraldehyde 3-phosphate + Indole  (cytoplasm)
   Genes: LCA2362_RS0112945 and LCA2362_RS0112940
   MetaNetX MNXR9546

8. tryptophan synthase (indole), EC 4.2.1.122, 4.2.1.20
   Indole + L-serine => H2O + L-tryptophan  (cytoplasm)
   Genes: LCA2362_RS0112945 and LCA2362_RS0112940

9. 5-(2-Formylethyl)-4,6-dihydroxypicolinate: NADP+ Oxidoreductase
   5-(beta-Formylethyl)-4,6-dihydroxypicolinate + H2O + NADP+ <=> 5-(beta-Carboxyethyl)-4,6-dihydroxypicolinate + 2 H+ + NADPH  (cytoplasm)
   Genes: WP_003577304.1 or LCA2362_RS0113860

10. 5-(2-Formylethyl)-4,6-dihydroxypicolinate: NAD+ Oxidoreductase
   5-(beta-Formylethyl)-4,6-dihydroxypicolinate + H2O + NAD+ <=> 5-(beta-Carboxyethyl)-4,6-dihydroxypicolinate + 2 H+ + NADH  (cytoplasm)
   Genes: WP_003577304.1 or LCA2362_RS0113860

11. 3-Hydroxyanthranilate carboxylyase
   3-hydroxyanthranilate <=> 2-Aminophenol + CO2  (cytoplasm)
   Genes: WP_003581415.1

Genes: WP_003581415.1, WP_003579753.1, LCA2362_RS0103860, WP_003577290.1, LCA2362_RS0112925, WP_003577304.1, LCA2362_RS0113860, LCA2362_RS0112930, WP_003577288.1, LCA2362_RS0112935, LCA2362_RS0112945, LCA2362_RS0112940

Subsystem: Tryptophan metabolism